One subsystem of AGORA2 Escherichia coli Xuzhou21, a genome-scale metabolic model of Escherichia coli Xuzhou21, version 2.01: 1136 reactions (part 1 of 5).

1. 1,5-Diaminopentane diffusion extracellular to periplasm
   1,5-Diaminopentane [extracellular space] ⇌ 1,5-Diaminopentane [periplasm]

2. Lysine/Cadaverine antiporter, periplasmatic
   1,5-Diaminopentane [cytosol] + H+ [periplasm] + L-lysine [periplasm] ⇌ 1,5-Diaminopentane [periplasm] + H+ [cytosol] + L-lysine [cytosol]

3. L-lysine reversible transport via proton symport, periplasmatic
   H+ [periplasm] + L-lysine [periplasm] ⇌ H+ [cytosol] + L-lysine [cytosol]

4. L-lysine transport out via proton antiport (cytoplasm to extracellular), periplasmatic
   H+ [periplasm] + L-lysine [cytosol] → H+ [cytosol] + L-lysine [periplasm]

5. L-lysine diffusion extracellular to periplasm
   L-lysine [extracellular space] ⇌ L-lysine [periplasm]

6. 1,5-Diaminopentane (cadaverine) export, periplasmatic
   1,5-Diaminopentane [cytosol] → 1,5-Diaminopentane [periplasm]

7. 1-hydroxy S-ibuprofen-glucuronide diffusion extracellular to periplasm
   1-hydroxy S-ibuprofen-glucuronide [extracellular space] ⇌ 1-hydroxy S-ibuprofen-glucuronide [periplasm]

8. Glucuronate transport in via proton symport (in),1-hydroxy S-ibuprofen-glucuronide, periplasmatic
   1-hydroxy S-ibuprofen-glucuronide [periplasm] + H+ [periplasm] → 1-hydroxy S-ibuprofen-glucuronide [cytosol] + H+ [cytosol]

9. beta-glucuronidase reaction product export,1-hydroxy S-ibuprofen, periplasmatic
   1-hydroxy S-ibuprofen [cytosol] → 1-hydroxy S-ibuprofen [periplasm]

10. 1-hydroxy S-ibuprofen diffusion extracellular to periplasm
   1-hydroxy S-ibuprofen [extracellular space] ⇌ 1-hydroxy S-ibuprofen [periplasm]

11. 1-OH-midazolam-glucuronide diffusion extracellular to periplasm
   1-OH-midazolam-glucuronide [extracellular space] ⇌ 1-OH-midazolam-glucuronide [periplasm]

12. Glucuronate transport in via proton symport 1-OH-midazolam-glucuronide, periplasmatic
   1-OH-midazolam-glucuronide [periplasm] + H+ [periplasm] → 1-OH-midazolam-glucuronide [cytosol] + H+ [cytosol]

13. beta-glucuronidase reaction product export 1-OH-midazolam, periplasmatic
   1-OH-midazolam [cytosol] → 1-OH-midazolam [periplasm]

14. 1-OH-midazolam diffusion extracellular to periplasm
   1-OH-midazolam [extracellular space] ⇌ 1-OH-midazolam [periplasm]

15. 2-Dehydro-3-deoxy-D-gluconate diffusion extracellular to periplasm
   2-Dehydro-3-deoxy-D-gluconate [extracellular space] ⇌ 2-Dehydro-3-deoxy-D-gluconate [periplasm]

16. 2-dehydro-3-deoxy-D-gluconate transport via proton symport, reversible, periplasmatic
   2-Dehydro-3-deoxy-D-gluconate [periplasm] + H+ [periplasm] ⇌ 2-Dehydro-3-deoxy-D-gluconate [cytosol] + H+ [cytosol]

17. 2-Demethylmenaquinone 8 diffusion extracellular to periplasm
   2-Demethylmenaquinone 8 [extracellular space] ⇌ 2-Demethylmenaquinone 8 [periplasm]

18. 2-Demethylmenaquinone 8 uptake via ABC transporter, periplasmatic
   2-Demethylmenaquinone 8 [periplasm] + ATP [cytosol] + H2O [cytosol] → 2-Demethylmenaquinone 8 [cytosol] + ADP [cytosol] + H+ [cytosol] + phosphate [cytosol]

19. 2-hydroxy-atorvastatin-acyl-glucuronide diffusion extracellular to periplasm
   2-hydroxy-atorvastatin-acyl-glucuronide [extracellular space] ⇌ 2-hydroxy-atorvastatin-acyl-glucuronide [periplasm]

20. Glucuronate transport in via proton symport 2-hydroxy-atorvastatin-acyl-glucuronide, periplasmatic
   2-hydroxy-atorvastatin-acyl-glucuronide [periplasm] + H+ [periplasm] → 2-hydroxy-atorvastatin-acyl-glucuronide [cytosol] + H+ [cytosol]

21. beta-glucuronidase reaction product export 2-hydroxy-atorvastatin-acid / ortho-hydroxy-atorvastatin acid, periplasmatic
   2-hydroxy-atorvastatin-acid / ortho-hydroxy-atorvastatin acid [cytosol] → 2-hydroxy-atorvastatin-acid / ortho-hydroxy-atorvastatin acid [periplasm]

22. 2-hydroxy-atorvastatin-acid / ortho-hydroxy-atorvastatin acid diffusion extracellular to periplasm
   2-hydroxy-atorvastatin-acid / ortho-hydroxy-atorvastatin acid [extracellular space] ⇌ 2-hydroxy-atorvastatin-acid / ortho-hydroxy-atorvastatin acid [periplasm]

23. 2-hydroxy-atorvastatin-lactone-glucuronide diffusion extracellular to periplasm
   2-hydroxy-atorvastatin-lactone-glucuronide [extracellular space] ⇌ 2-hydroxy-atorvastatin-lactone-glucuronide [periplasm]

24. Glucuronate transport in via proton symport 2-hydroxy-atorvastatin-lactone-glucuronide, periplasmatic
   2-hydroxy-atorvastatin-lactone-glucuronide [periplasm] + H+ [periplasm] → 2-hydroxy-atorvastatin-lactone-glucuronide [cytosol] + H+ [cytosol]

25. beta-glucuronidase reaction product export 2-hydroxy-atorvastatin-lactone / ortho-hydroxy-atorvastatin lactone, periplasmatic
   2-hydroxy-atorvastatin-lactone / ortho-hydroxy-atorvastatin lactone [cytosol] → 2-hydroxy-atorvastatin-lactone / ortho-hydroxy-atorvastatin lactone [periplasm]

26. 2-hydroxy-atorvastatin-lactone / ortho-hydroxy-atorvastatin lactone diffusion extracellular to periplasm
   2-hydroxy-atorvastatin-lactone / ortho-hydroxy-atorvastatin lactone [extracellular space] ⇌ 2-hydroxy-atorvastatin-lactone / ortho-hydroxy-atorvastatin lactone [periplasm]

27. 2-hydroxy S-ibuprofen-glucuronide diffusion extracellular to periplasm
   2-hydroxy S-ibuprofen-glucuronide [extracellular space] ⇌ 2-hydroxy S-ibuprofen-glucuronide [periplasm]

28. Glucuronate transport in via proton symport (in),2-hydroxy S-ibuprofen-glucuronide, periplasmatic
   2-hydroxy S-ibuprofen-glucuronide [periplasm] + H+ [periplasm] → 2-hydroxy S-ibuprofen-glucuronide [cytosol] + H+ [cytosol]

29. beta-glucuronidase reaction product export,2-hydroxy-S-ibuprofen, periplasmatic
   2-hydroxy-S-ibuprofen [cytosol] → 2-hydroxy-S-ibuprofen [periplasm]

30. 2-hydroxy-S-ibuprofen diffusion extracellular to periplasm
   2-hydroxy-S-ibuprofen [extracellular space] ⇌ 2-hydroxy-S-ibuprofen [periplasm]

31. 2-Oxobutanoate diffusion extracellular to periplasm
   2-Oxobutanoate [extracellular space] ⇌ 2-Oxobutanoate [periplasm]

32. 2-Oxobutanoate transport via proton symport, reversible, periplasmatic
   2-Oxobutanoate [periplasm] + H+ [periplasm] ⇌ 2-Oxobutanoate [cytosol] + H+ [cytosol]

33. 2-Hydroxy Carbamazepine Glucuronide diffusion extracellular to periplasm
   2-Hydroxy Carbamazepine Glucuronide [extracellular space] ⇌ 2-Hydroxy Carbamazepine Glucuronide [periplasm]

34. Glucuronate transport in via proton symport 2-Hydroxy Carbamazepine Glucuronide, periplasmatic
   2-Hydroxy Carbamazepine Glucuronide [periplasm] + H+ [periplasm] → 2-Hydroxy Carbamazepine Glucuronide [cytosol] + H+ [cytosol]

35. beta-glucuronidase reaction product export 2-Hydroxycarbamazepine, periplasmatic
   2-Hydroxycarbamazepine [cytosol] → 2-Hydroxycarbamazepine [periplasm]

36. 2-Hydroxycarbamazepine diffusion extracellular to periplasm
   2-Hydroxycarbamazepine [extracellular space] ⇌ 2-Hydroxycarbamazepine [periplasm]

37. 2-Hydroxymetronidazole Glucuronide diffusion extracellular to periplasm
   2-Hydroxymetronidazole Glucuronide [extracellular space] ⇌ 2-Hydroxymetronidazole Glucuronide [periplasm]

38. Glucuronate transport in via proton symport 2-Hydroxymetronidazole Glucuronide, periplasmatic
   2-Hydroxymetronidazole Glucuronide [periplasm] + H+ [periplasm] → 2-Hydroxymetronidazole Glucuronide [cytosol] + H+ [cytosol]

39. beta-glucuronidase reaction product export 2-Hydroxymetronidazole, periplasmatic
   2-Hydroxymetronidazole [cytosol] → 2-Hydroxymetronidazole [periplasm]

40. 2-Hydroxymetronidazole diffusion extracellular to periplasm
   2-Hydroxymetronidazole [extracellular space] ⇌ 2-Hydroxymetronidazole [periplasm]

41. L-dopa diffusion extracellular to periplasm
   L-dopa [extracellular space] ⇌ L-dopa [periplasm]

42. L-Dopa/Dopamine antiport, periplasmatic
   L-dopa [periplasm] + Dopamine [cytosol] ⇌ L-dopa [cytosol] + Dopamine [periplasm]

43. Dopamine diffusion extracellular to periplasm
   Dopamine [extracellular space] ⇌ Dopamine [periplasm]

44. 3-hydroxy S-ibuprofen-glucuronide diffusion extracellular to periplasm
   3-hydroxy S-ibuprofen-glucuronide [extracellular space] ⇌ 3-hydroxy S-ibuprofen-glucuronide [periplasm]

45. Glucuronate transport in via proton symport (in),3-hydroxy S-ibuprofen-glucuronide, periplasmatic
   3-hydroxy S-ibuprofen-glucuronide [periplasm] + H+ [periplasm] → 3-hydroxy S-ibuprofen-glucuronide [cytosol] + H+ [cytosol]

46. beta-glucuronidase reaction product export,3-hydroxy S-ibuprofen, periplasmatic
   3-hydroxy S-ibuprofen [cytosol] → 3-hydroxy S-ibuprofen [periplasm]

47. 3-hydroxy S-ibuprofen diffusion extracellular to periplasm
   3-hydroxy S-ibuprofen [extracellular space] ⇌ 3-hydroxy S-ibuprofen [periplasm]

48. beta-glucuronidase reaction product export 3-methoxy-acetaminophen, periplasmatic
   3-methoxy-acetaminophen [cytosol] → 3-methoxy-acetaminophen [periplasm]

49. 3-methoxy-acetaminophen diffusion extracellular to periplasm
   3-methoxy-acetaminophen [extracellular space] ⇌ 3-methoxy-acetaminophen [periplasm]

50. 3-Hydroxy Carbamazepine Glucuronide diffusion extracellular to periplasm
   3-Hydroxy Carbamazepine Glucuronide [extracellular space] ⇌ 3-Hydroxy Carbamazepine Glucuronide [periplasm]

51. Glucuronate transport in via proton symport 3-Hydroxy Carbamazepine Glucuronide, periplasmatic
   3-Hydroxy Carbamazepine Glucuronide [periplasm] + H+ [periplasm] → 3-Hydroxy Carbamazepine Glucuronide [cytosol] + H+ [cytosol]

52. beta-glucuronidase reaction product export 3-Hydroxycarbamazepine, periplasmatic
   3-Hydroxycarbamazepine [cytosol] → 3-Hydroxycarbamazepine [periplasm]

53. 3-Hydroxycarbamazepine diffusion extracellular to periplasm
   3-Hydroxycarbamazepine [extracellular space] ⇌ 3-Hydroxycarbamazepine [periplasm]

54. 3-Hydroxydesloratadine Glucuronide diffusion extracellular to periplasm
   3-Hydroxydesloratadine Glucuronide [extracellular space] ⇌ 3-Hydroxydesloratadine Glucuronide [periplasm]

55. Glucuronate transport in via proton symport 3-Hydroxydesloratadine Glucuronide, periplasmatic
   3-Hydroxydesloratadine Glucuronide [periplasm] + H+ [periplasm] → 3-Hydroxydesloratadine Glucuronide [cytosol] + H+ [cytosol]

56. beta-glucuronidase reaction product export 3-Hydroxydesloratadine, periplasmatic
   3-Hydroxydesloratadine [cytosol] → 3-Hydroxydesloratadine [periplasm]

57. 3-Hydroxydesloratadine diffusion extracellular to periplasm
   3-Hydroxydesloratadine [extracellular space] ⇌ 3-Hydroxydesloratadine [periplasm]

58. 3-Hydroxy N-Desethylamiodarone Glucuronide (3-Hydroxy_MDEA_Glc) (M15) diffusion extracellular to periplasm
   3-Hydroxy N-Desethylamiodarone Glucuronide (3-Hydroxy_MDEA_Glc) (M15) [extracellular space] ⇌ 3-Hydroxy N-Desethylamiodarone Glucuronide (3-Hydroxy_MDEA_Glc) (M15) [periplasm]

59. Glucuronate transport in via proton symport 3-Hydroxy N-Desethylamiodarone Glucuronide (3-Hydroxy_MDEA_Glc) (M15), periplasmatic
   3-Hydroxy N-Desethylamiodarone Glucuronide (3-Hydroxy_MDEA_Glc) (M15) [periplasm] + H+ [periplasm] → 3-Hydroxy N-Desethylamiodarone Glucuronide (3-Hydroxy_MDEA_Glc) (M15) [cytosol] + H+ [cytosol]

60. beta-glucuronidase reaction product export 3-Hydroxy N-Desethylamiodarone (3-Hydroxy_MDEA) (M8), periplasmatic
   3-Hydroxy N-Desethylamiodarone (3-Hydroxy_MDEA) (M8) [cytosol] → 3-Hydroxy N-Desethylamiodarone (3-Hydroxy_MDEA) (M8) [periplasm]

61. 3-Hydroxy N-Desethylamiodarone (3-Hydroxy_MDEA) (M8) diffusion extracellular to periplasm
   3-Hydroxy N-Desethylamiodarone (3-Hydroxy_MDEA) (M8) [extracellular space] ⇌ 3-Hydroxy N-Desethylamiodarone (3-Hydroxy_MDEA) (M8) [periplasm]

62. 3-Hydroxymorphinan O-Glucuronide diffusion extracellular to periplasm
   3-Hydroxymorphinan O-Glucuronide [extracellular space] ⇌ 3-Hydroxymorphinan O-Glucuronide [periplasm]

63. Glucuronate transport in via proton symport 3-Hydroxymorphinan O-Glucuronide, periplasmatic
   3-Hydroxymorphinan O-Glucuronide [periplasm] + H+ [periplasm] → 3-Hydroxymorphinan O-Glucuronide [cytosol] + H+ [cytosol]

64. beta-glucuronidase reaction product export 3-Hydroxymorphinan, periplasmatic
   3-Hydroxymorphinan [cytosol] → 3-Hydroxymorphinan [periplasm]

65. 3-Hydroxymorphinan diffusion extracellular to periplasm
   3-Hydroxymorphinan [extracellular space] ⇌ 3-Hydroxymorphinan [periplasm]

66. 4-Aminobutanoate diffusion extracellular to periplasm
   4-Aminobutanoate [extracellular space] ⇌ 4-Aminobutanoate [periplasm]

67. 4-aminobutyrate reversible transport in via proton symport, irreversible, periplasmatic
   4-Aminobutanoate [periplasm] + H+ [periplasm] → 4-Aminobutanoate [cytosol] + H+ [cytosol]

68. 4-aminobutyrate/glutamate antiport, periplasmatic
   4-Aminobutanoate [cytosol] + L-glutamate [periplasm] ⇌ 4-Aminobutanoate [periplasm] + L-glutamate [cytosol]

69. 4-Aminobenzoate diffusion extracellular to periplasm
   4-Aminobenzoate [extracellular space] ⇌ 4-Aminobenzoate [periplasm]

70. 4-aminobenzoic acid transport via proton symport, periplasmatic
   4-Aminobenzoate [periplasm] + H+ [periplasm] → 4-Aminobenzoate [cytosol] + H+ [cytosol]

71. 4-Dehydroxytempol 1-O-Glucuronide diffusion extracellular to periplasm
   4-Dehydroxytempol 1-O-Glucuronide [extracellular space] ⇌ 4-Dehydroxytempol 1-O-Glucuronide [periplasm]

72. Glucuronate transport in via proton symport 4-Dehydroxytempol 1-O-Glucuronide, periplasmatic
   4-Dehydroxytempol 1-O-Glucuronide [periplasm] + H+ [periplasm] → 4-Dehydroxytempol 1-O-Glucuronide [cytosol] + H+ [cytosol]

73. beta-glucuronidase reaction product export 4-Dehydroxytempol, periplasmatic
   4-Dehydroxytempol [cytosol] → 4-Dehydroxytempol [periplasm]

74. 4-Dehydroxytempol diffusion extracellular to periplasm
   4-Dehydroxytempol [extracellular space] ⇌ 4-Dehydroxytempol [periplasm]

75. 4-OH-midazolam-glucuronide diffusion extracellular to periplasm
   4-OH-midazolam-glucuronide [extracellular space] ⇌ 4-OH-midazolam-glucuronide [periplasm]

76. Glucuronate transport in via proton symport 4-OH-midazolam-glucuronide, periplasmatic
   4-OH-midazolam-glucuronide [periplasm] + H+ [periplasm] → 4-OH-midazolam-glucuronide [cytosol] + H+ [cytosol]

77. beta-glucuronidase reaction product export 4-OH-midazolam, periplasmatic
   4-OH-midazolam [cytosol] → 4-OH-midazolam [periplasm]

78. 4-OH-midazolam diffusion extracellular to periplasm
   4-OH-midazolam [extracellular space] ⇌ 4-OH-midazolam [periplasm]

79. 4-Hydroxydiclofenac Glucuronide diffusion extracellular to periplasm
   4-Hydroxydiclofenac Glucuronide [extracellular space] ⇌ 4-Hydroxydiclofenac Glucuronide [periplasm]

80. Glucuronate transport in via proton symport 4-Hydroxydiclofenac Glucuronide, periplasmatic
   4-Hydroxydiclofenac Glucuronide [periplasm] + H+ [periplasm] → 4-Hydroxydiclofenac Glucuronide [cytosol] + H+ [cytosol]

81. beta-glucuronidase reaction product export 4-Hydroxydiclofenac, periplasmatic
   4-Hydroxydiclofenac [cytosol] → 4-Hydroxydiclofenac [periplasm]

82. 4-Hydroxydiclofenac diffusion extracellular to periplasm
   4-Hydroxydiclofenac [extracellular space] ⇌ 4-Hydroxydiclofenac [periplasm]

83. 4-Hydroxybenzyl Ketoprofen Glucuronide diffusion extracellular to periplasm
   4-Hydroxybenzyl Ketoprofen Glucuronide [extracellular space] ⇌ 4-Hydroxybenzyl Ketoprofen Glucuronide [periplasm]

84. Glucuronate transport in via proton symport 4-Hydroxybenzyl Ketoprofen Glucuronide, periplasmatic
   4-Hydroxybenzyl Ketoprofen Glucuronide [periplasm] + H+ [periplasm] → 4-Hydroxybenzyl Ketoprofen Glucuronide [cytosol] + H+ [cytosol]

85. beta-glucuronidase reaction product export 4-Hydroxybenzyl Ketoprofen, periplasmatic
   4-Hydroxybenzyl Ketoprofen [cytosol] → 4-Hydroxybenzyl Ketoprofen [periplasm]

86. 4-Hydroxybenzyl Ketoprofen diffusion extracellular to periplasm
   4-Hydroxybenzyl Ketoprofen [extracellular space] ⇌ 4-Hydroxybenzyl Ketoprofen [periplasm]

87. 4-Hydroxy Levamisole Glucuronide diffusion extracellular to periplasm
   4-Hydroxy Levamisole Glucuronide [extracellular space] ⇌ 4-Hydroxy Levamisole Glucuronide [periplasm]

88. Glucuronate transport in via proton symport 4-Hydroxy Levamisole Glucuronide, periplasmatic
   4-Hydroxy Levamisole Glucuronide [periplasm] + H+ [periplasm] → 4-Hydroxy Levamisole Glucuronide [cytosol] + H+ [cytosol]

89. beta-glucuronidase reaction product export 4-Hydroxy Levamisole (M1), periplasmatic
   4-Hydroxy Levamisole (M1) [cytosol] → 4-Hydroxy Levamisole (M1) [periplasm]

90. 4-Hydroxy Levamisole (M1) diffusion extracellular to periplasm
   4-Hydroxy Levamisole (M1) [extracellular space] ⇌ 4-Hydroxy Levamisole (M1) [periplasm]

91. 4-Hydroxymethamphetamine Glucuronide diffusion extracellular to periplasm
   4-Hydroxymethamphetamine Glucuronide [extracellular space] ⇌ 4-Hydroxymethamphetamine Glucuronide [periplasm]

92. Glucuronate transport in via proton symport 4-Hydroxymethamphetamine Glucuronide, periplasmatic
   4-Hydroxymethamphetamine Glucuronide [periplasm] + H+ [periplasm] → 4-Hydroxymethamphetamine Glucuronide [cytosol] + H+ [cytosol]

93. beta-glucuronidase reaction product export 4-Hydroxymethamphetamine, periplasmatic
   4-Hydroxymethamphetamine [cytosol] → 4-Hydroxymethamphetamine [periplasm]

94. 4-Hydroxymethamphetamine diffusion extracellular to periplasm
   4-Hydroxymethamphetamine [extracellular space] ⇌ 4-Hydroxymethamphetamine [periplasm]

95. 4-Hydroxypropranolol Glucuronide diffusion extracellular to periplasm
   4-Hydroxypropranolol Glucuronide [extracellular space] ⇌ 4-Hydroxypropranolol Glucuronide [periplasm]

96. Glucuronate transport in via proton symport 4-Hydroxypropranolol Glucuronide, periplasmatic
   4-Hydroxypropranolol Glucuronide [periplasm] + H+ [periplasm] → 4-Hydroxypropranolol Glucuronide [cytosol] + H+ [cytosol]

97. beta-glucuronidase reaction product export 4-Hydroxypropanolol, periplasmatic
   4-Hydroxypropanolol [cytosol] → 4-Hydroxypropanolol [periplasm]

98. 4-Hydroxypropanolol diffusion extracellular to periplasm
   4-Hydroxypropanolol [extracellular space] ⇌ 4-Hydroxypropanolol [periplasm]

99. 4-Hydroxy Triazolam Glucuronide diffusion extracellular to periplasm
   4-Hydroxy Triazolam Glucuronide [extracellular space] ⇌ 4-Hydroxy Triazolam Glucuronide [periplasm]

100. Glucuronate transport in via proton symport 4-Hydroxy Triazolam Glucuronide, periplasmatic
   4-Hydroxy Triazolam Glucuronide [periplasm] + H+ [periplasm] → 4-Hydroxy Triazolam Glucuronide [cytosol] + H+ [cytosol]

101. beta-glucuronidase reaction product export 4-Hydroxytriazolam, periplasmatic
   4-Hydroxytriazolam [cytosol] → 4-Hydroxytriazolam [periplasm]

102. 4-Hydroxytriazolam diffusion extracellular to periplasm
   4-Hydroxytriazolam [extracellular space] ⇌ 4-Hydroxytriazolam [periplasm]

103. 4-Hydroxyvoriconazole Glucuronide diffusion extracellular to periplasm
   4-Hydroxyvoriconazole Glucuronide [extracellular space] ⇌ 4-Hydroxyvoriconazole Glucuronide [periplasm]

104. Glucuronate transport in via proton symport 4-Hydroxyvoriconazole Glucuronide, periplasmatic
   4-Hydroxyvoriconazole Glucuronide [periplasm] + H+ [periplasm] → 4-Hydroxyvoriconazole Glucuronide [cytosol] + H+ [cytosol]

105. beta-glucuronidase reaction product export 4-Hydroxyvoriconazole, periplasmatic
   4-Hydroxyvoriconazole [cytosol] → 4-Hydroxyvoriconazole [periplasm]

106. 4-Hydroxyvoriconazole diffusion extracellular to periplasm
   4-Hydroxyvoriconazole [extracellular space] ⇌ 4-Hydroxyvoriconazole [periplasm]

107. 5-aminosalicylic acid (Mesalamine) diffusion extracellular to periplasm
   5-Aminosalicylic Acid (Mesalamine) [extracellular space] ⇌ 5-Aminosalicylic Acid (Mesalamine) [periplasm]

108. 5-aminosalicylic acid permease, periplasmatic
   5-Aminosalicylic Acid (Mesalamine) [periplasm] ⇌ 5-Aminosalicylic Acid (Mesalamine) [cytosol]

109. 5-Fluorouracil diffusion extracellular to periplasm
   5-Fluorouracil [extracellular space] ⇌ 5-Fluorouracil [periplasm]

110. 5-Fluorouracil transport via Faciliated Diffusion, periplasmatic
   5-Fluorouracil [periplasm] ⇌ 5-Fluorouracil [cytosol]

111. 5-Methylthioadenosine diffusion extracellular to periplasm
   5-Methylthioadenosine [extracellular space] ⇌ 5-Methylthioadenosine [periplasm]

112. Transport of 5-S-Methyl-5-Thioadenosine, periplasmatic
   5-Methylthioadenosine [periplasm] ⇌ 5-Methylthioadenosine [cytosol]

113. 5-Methyltetrahydrofolate diffusion extracellular to periplasm
   5-Methyltetrahydrofolate [extracellular space] ⇌ 5-Methyltetrahydrofolate [periplasm]

114. 5-hydroxy-fluvastatin-glucuronide diffusion extracellular to periplasm
   5-hydroxy-fluvastatin-glucuronide [extracellular space] ⇌ 5-hydroxy-fluvastatin-glucuronide [periplasm]

115. Glucuronate transport in via proton symport 5-hydroxy-fluvastatin-glucuronide, periplasmatic
   5-hydroxy-fluvastatin-glucuronide [periplasm] + H+ [periplasm] → 5-hydroxy-fluvastatin-glucuronide [cytosol] + H+ [cytosol]

116. beta-glucuronidase reaction product export 5-hydroxy-fluvastatin, periplasmatic
   5-hydroxy-fluvastatin [cytosol] → 5-hydroxy-fluvastatin [periplasm]

117. 5-hydroxy-fluvastatin diffusion extracellular to periplasm
   5-hydroxy-fluvastatin [extracellular space] ⇌ 5-hydroxy-fluvastatin [periplasm]

118. 5-Hydroxy-Sulfapyridine-O-Glucuronide diffusion extracellular to periplasm
   5-Hydroxy-Sulfapyridine-O-Glucuronide [extracellular space] ⇌ 5-Hydroxy-Sulfapyridine-O-Glucuronide [periplasm]

119. Glucuronate transport in via proton symport 5-Hydroxy-Sulfapyridine-O-Glucuronide, periplasmatic
   5-Hydroxy-Sulfapyridine-O-Glucuronide [periplasm] + H+ [periplasm] → 5-Hydroxy-Sulfapyridine-O-Glucuronide [cytosol] + H+ [cytosol]

120. beta-glucuronidase reaction product export 5-Hydroxy-Sulfapyridine, periplasmatic
   5-Hydroxy-Sulfapyridine [cytosol] → 5-Hydroxy-Sulfapyridine [periplasm]

121. 5-Hydroxy-Sulfapyridine diffusion extracellular to periplasm
   5-Hydroxy-Sulfapyridine [extracellular space] ⇌ 5-Hydroxy-Sulfapyridine [periplasm]

122. 6-beta-OH-gliclazide-glucuronide diffusion extracellular to periplasm
   6-beta-OH-gliclazide-glucuronide [extracellular space] ⇌ 6-beta-OH-gliclazide-glucuronide [periplasm]

123. Glucuronate transport in via proton symport 6-beta-OH-gliclazide-glucuronide, periplasmatic
   6-beta-OH-gliclazide-glucuronide [periplasm] + H+ [periplasm] → 6-beta-OH-gliclazide-glucuronide [cytosol] + H+ [cytosol]

124. beta-glucuronidase reaction product export 6-beta-OH-gliclazide, periplasmatic
   6-beta-OH-gliclazide [cytosol] → 6-beta-OH-gliclazide [periplasm]

125. 6-beta-OH-gliclazide diffusion extracellular to periplasm
   6-beta-OH-gliclazide [extracellular space] ⇌ 6-beta-OH-gliclazide [periplasm]

126. 6-hydroxy-fluvastatin-glucuronide diffusion extracellular to periplasm
   6-hydroxy-fluvastatin-glucuronide [extracellular space] ⇌ 6-hydroxy-fluvastatin-glucuronide [periplasm]

127. Glucuronate transport in via proton symport 6-hydroxy-fluvastatin-glucuronide, periplasmatic
   6-hydroxy-fluvastatin-glucuronide [periplasm] + H+ [periplasm] → 6-hydroxy-fluvastatin-glucuronide [cytosol] + H+ [cytosol]

128. beta-glucuronidase reaction product export 6-hydroxy-fluvastatin, periplasmatic
   6-hydroxy-fluvastatin [cytosol] → 6-hydroxy-fluvastatin [periplasm]

129. 6-hydroxy-fluvastatin diffusion extracellular to periplasm
   6-hydroxy-fluvastatin [extracellular space] ⇌ 6-hydroxy-fluvastatin [periplasm]

130. 7-Aminoclonazepam diffusion extracellular to periplasm
   7-Aminoclonazepam [extracellular space] ⇌ 7-Aminoclonazepam [periplasm]

131. 7-beta-OH-gliclazide-glucuronide diffusion extracellular to periplasm
   7-beta-OH-gliclazide-glucuronide [extracellular space] ⇌ 7-beta-OH-gliclazide-glucuronide [periplasm]

132. Glucuronate transport in via proton symport (in),7-beta-OH-gliclazide-glucuronide, periplasmatic
   7-beta-OH-gliclazide-glucuronide [periplasm] + H+ [periplasm] → 7-beta-OH-gliclazide-glucuronide [cytosol] + H+ [cytosol]

133. beta-glucuronidase reaction product export,7-beta-OH-gliclazide, periplasmatic
   7-beta-OH-gliclazide [cytosol] → 7-beta-OH-gliclazide [periplasm]

134. 7-beta-OH-gliclazide diffusion extracellular to periplasm
   7-beta-OH-gliclazide [extracellular space] ⇌ 7-beta-OH-gliclazide [periplasm]

135. 7-Dehydrochenodeoxycholate diffusion extracellular to periplasm
   7-Dehydrochenodeoxycholate [extracellular space] ⇌ 7-Dehydrochenodeoxycholate [periplasm]

136. 3alpha,12alpha-Dihydroxy-7-oxo-5beta-cholanate diffusion extracellular to periplasm
   3alpha,12alpha-Dihydroxy-7-oxo-5beta-cholanate [extracellular space] ⇌ 3alpha,12alpha-Dihydroxy-7-oxo-5beta-cholanate [periplasm]

137. Bile acid transport, 7-Dehydrocholate, periplasmatic
   3alpha,12alpha-Dihydroxy-7-oxo-5beta-cholanate [periplasm] + H+ [periplasm] ⇌ 3alpha,12alpha-Dihydroxy-7-oxo-5beta-cholanate [cytosol] + H+ [cytosol]

138. 7-hydroxy-Efavirenz Glucuronide diffusion extracellular to periplasm
   7-hydroxy-Efavirenz Glucuronide [extracellular space] ⇌ 7-hydroxy-Efavirenz Glucuronide [periplasm]

139. Glucuronate transport in via proton symport 7-hydroxy-Efavirenz Glucuronide, periplasmatic
   7-hydroxy-Efavirenz Glucuronide [periplasm] + H+ [periplasm] → 7-hydroxy-Efavirenz Glucuronide [cytosol] + H+ [cytosol]

140. beta-glucuronidase reaction product export 7-hydroxy-Efavirenz, periplasmatic
   7-hydroxy-Efavirenz [cytosol] → 7-hydroxy-Efavirenz [periplasm]

141. 7-hydroxy-Efavirenz diffusion extracellular to periplasm
   7-hydroxy-Efavirenz [extracellular space] ⇌ 7-hydroxy-Efavirenz [periplasm]

142. 8,14-Dihydroxyefavirenz Glucuronide diffusion extracellular to periplasm
   8,14-Dihydroxyefavirenz Glucuronide [extracellular space] ⇌ 8,14-Dihydroxyefavirenz Glucuronide [periplasm]

143. Glucuronate transport in via proton symport 8 14-Dihydroxyefavirenz Glucuronide, periplasmatic
   8,14-Dihydroxyefavirenz Glucuronide [periplasm] + H+ [periplasm] → 8,14-Dihydroxyefavirenz Glucuronide [cytosol] + H+ [cytosol]

144. beta-glucuronidase reaction product export 8 14-Dihydroxyefavirenz, periplasmatic
   8,14-Dihydroxyefavirenz [cytosol] → 8,14-Dihydroxyefavirenz [periplasm]

145. 8,14-Dihydroxyefavirenz diffusion extracellular to periplasm
   8,14-Dihydroxyefavirenz [extracellular space] ⇌ 8,14-Dihydroxyefavirenz [periplasm]

146. 8-hydroxy-Efavirenz Glucuronide diffusion extracellular to periplasm
   8-hydroxy-Efavirenz Glucuronide [extracellular space] ⇌ 8-hydroxy-Efavirenz Glucuronide [periplasm]

147. Glucuronate transport in via proton symport 8-hydroxy-Efavirenz Glucuronide, periplasmatic
   8-hydroxy-Efavirenz Glucuronide [periplasm] + H+ [periplasm] → 8-hydroxy-Efavirenz Glucuronide [cytosol] + H+ [cytosol]

148. beta-glucuronidase reaction product export 8-hydroxy-Efavirenz, periplasmatic
   8-hydroxy-Efavirenz [cytosol] → 8-hydroxy-Efavirenz [periplasm]

149. 8-hydroxy-Efavirenz diffusion extracellular to periplasm
   8-hydroxy-Efavirenz [extracellular space] ⇌ 8-hydroxy-Efavirenz [periplasm]

150. N-Acetyl-5-Aminosalicylic Acid permease, periplasmatic
   N-Acetyl-5-Aminosalicylic Acid [cytosol] ⇌ N-Acetyl-5-Aminosalicylic Acid [periplasm]

151. N-Acetyl-5-Aminosalicylic Acid diffusion extracellular to periplasm
   N-Acetyl-5-Aminosalicylic Acid [extracellular space] ⇌ N-Acetyl-5-Aminosalicylic Acid [periplasm]

152. acetaldehyde diffusion extracellular to periplasm
   Acetaldehyde [extracellular space] ⇌ Acetaldehyde [periplasm]

153. Acetaldehyde Reversible Transport, periplasmatic
   Acetaldehyde [periplasm] ⇌ Acetaldehyde [cytosol]

154. N-acetyl-D-glucosamine diffusion extracellular to periplasm
   N-acetyl-D-glucosamine [extracellular space] ⇌ N-acetyl-D-glucosamine [periplasm]

155. N-Acetyl-D-glucosamine transport via PEP:Pyr PTS, periplasmatic
   N-acetyl-D-glucosamine [periplasm] + Phosphoenolpyruvate [cytosol] → N-acetyl-D-glucosamine 6-phosphate(2-) [cytosol] + Pyruvate [cytosol]

156. N-Acetylisoniazid permease, periplasmatic
   N-Acetylisoniazid [cytosol] ⇌ N-Acetylisoniazid [periplasm]

157. N-Acetylisoniazid diffusion extracellular to periplasm
   N-Acetylisoniazid [extracellular space] ⇌ N-Acetylisoniazid [periplasm]

158. Acetaminophen glucuronide diffusion extracellular to periplasm
   Acetaminophen glucuronide [extracellular space] ⇌ Acetaminophen glucuronide [periplasm]

159. Glucuronate transport in via proton symport Acetaminophen glucuronide, periplasmatic
   Acetaminophen glucuronide [periplasm] + H+ [periplasm] → Acetaminophen glucuronide [cytosol] + H+ [cytosol]

160. Acetaminophen Glucuronide diffusion extracellular to periplasm
   Acetaminophen Glucuronide [extracellular space] ⇌ Acetaminophen Glucuronide [periplasm]

161. Glucuronate transport in via proton symport Acetaminophen Glucuronide, periplasmatic
   Acetaminophen Glucuronide [periplasm] + H+ [periplasm] → Acetaminophen Glucuronide [cytosol] + H+ [cytosol]

162. beta-glucuronidase reaction product export Acetaminophen, periplasmatic
   acetaminophen/ paracetamol [cytosol] → acetaminophen/ paracetamol [periplasm]

163. acetaminophen/ paracetamol diffusion extracellular to periplasm
   acetaminophen/ paracetamol [extracellular space] ⇌ acetaminophen/ paracetamol [periplasm]

164. Acetyl 4-Aminobenzoylglycine Glucuronide diffusion extracellular to periplasm
   Acetyl 4-Aminobenzoylglycine Glucuronide [extracellular space] ⇌ Acetyl 4-Aminobenzoylglycine Glucuronide [periplasm]

165. Glucuronate transport in via proton symport Acetyl 4-Aminobenzoylglycine Glucuronide, periplasmatic
   Acetyl 4-Aminobenzoylglycine Glucuronide [periplasm] + H+ [periplasm] → Acetyl 4-Aminobenzoylglycine Glucuronide [cytosol] + H+ [cytosol]

166. beta-glucuronidase reaction product export Acetyl 4-Aminobenzoylglycine, periplasmatic
   Acetyl 4-Aminobenzoylglycine [cytosol] → Acetyl 4-Aminobenzoylglycine [periplasm]

167. Acetyl 4-Aminobenzoylglycine diffusion extracellular to periplasm
   Acetyl 4-Aminobenzoylglycine [extracellular space] ⇌ Acetyl 4-Aminobenzoylglycine [periplasm]

168. acetate diffusion extracellular to periplasm
   Acetate [extracellular space] ⇌ Acetate [periplasm]

169. acetate transporter, periplasmatic
   Acetate [periplasm] ⇌ Acetate [cytosol]

170. Adenosine diffusion extracellular to periplasm
   Adenosine [extracellular space] ⇌ Adenosine [periplasm]

171. Adenosine Transport Cnt3, periplasmatic
   Adenosine [periplasm] + H+ [periplasm] ⇌ Adenosine [cytosol] + H+ [cytosol]

172. Adenosylcobalamin diffusion extracellular to periplasm
   Adenosylcobalamin [extracellular space] ⇌ Adenosylcobalamin [periplasm]

173. Adenosylcobalamin transport via ABC system, periplasmatic
   Adenosylcobalamin [periplasm] + ATP [cytosol] + H2O [cytosol] → Adenosylcobalamin [cytosol] + ADP [cytosol] + H+ [cytosol] + phosphate [cytosol]

174. Release of B12 by SIMPle Diffusion, periplasmatic
   Adenosylcobalamin [cytosol] → Adenosylcobalamin [periplasm]

175. 2-Oxoglutarate diffusion extracellular to periplasm
   2-Oxoglutarate [extracellular space] ⇌ 2-Oxoglutarate [periplasm]

176. 2-oxoglutarate reversible transport via symport, periplasmatic
   2-Oxoglutarate [periplasm] + H+ [periplasm] ⇌ 2-Oxoglutarate [cytosol] + H+ [cytosol]

177. L-alanyl-L-aspartate diffusion extracellular to periplasm
   L-alanyl-L-aspartate [extracellular space] ⇌ L-alanyl-L-aspartate [periplasm]

178. L-alanyl-L-aspartate transport via ABC system, periplasmatic
   L-alanyl-L-aspartate [periplasm] + ATP [cytosol] + H2O [cytosol] → ADP [cytosol] + L-alanyl-L-aspartate [cytosol] + H+ [cytosol] + phosphate [cytosol]

179. L-alanyl-L-glutamine diffusion extracellular to periplasm
   L-alanyl-L-glutamine [extracellular space] ⇌ L-alanyl-L-glutamine [periplasm]

180. L-alanyl-L-glutamine transport via ABC system, periplasmatic
   L-alanyl-L-glutamine [periplasm] + ATP [cytosol] + H2O [cytosol] → ADP [cytosol] + L-alanyl-L-glutamine [cytosol] + H+ [cytosol] + phosphate [cytosol]

181. L-alanyl-L-glutamate diffusion extracellular to periplasm
   L-alanyl-L-glutamate [extracellular space] ⇌ L-alanyl-L-glutamate [periplasm]

182. L-alanyl-L-glutamate transport via ABC system, periplasmatic
   L-alanyl-L-glutamate [periplasm] + ATP [cytosol] + H2O [cytosol] → ADP [cytosol] + L-alanyl-L-glutamate [cytosol] + H+ [cytosol] + phosphate [cytosol]

183. L-alanylglycine diffusion extracellular to periplasm
   L-alanylglycine [extracellular space] ⇌ L-alanylglycine [periplasm]

184. L-alanylglycine transport via ABC system, periplasmatic
   L-alanylglycine [periplasm] + ATP [cytosol] + H2O [cytosol] → ADP [cytosol] + L-alanylglycine [cytosol] + H+ [cytosol] + phosphate [cytosol]

185. L-alanyl-L-histidine diffusion extracellular to periplasm
   L-alanyl-L-histidine [extracellular space] ⇌ L-alanyl-L-histidine [periplasm]

186. L-alanyl-L-histidine transport via ABC system, periplasmatic
   L-alanyl-L-histidine [periplasm] + ATP [cytosol] + H2O [cytosol] → ADP [cytosol] + L-alanyl-L-histidine [cytosol] + H+ [cytosol] + phosphate [cytosol]

187. L-alanyl-L-leucine diffusion extracellular to periplasm
   L-alanyl-L-leucine [extracellular space] ⇌ L-alanyl-L-leucine [periplasm]

188. L-alanyl-L-leucine transport via ABC system, periplasmatic
   L-alanyl-L-leucine [periplasm] + ATP [cytosol] + H2O [cytosol] → ADP [cytosol] + L-alanyl-L-leucine [cytosol] + H+ [cytosol] + phosphate [cytosol]

189. L-alanyl-L-threonine diffusion extracellular to periplasm
   L-alanyl-L-threonine [extracellular space] ⇌ L-alanyl-L-threonine [periplasm]

190. L-alanyl-L-threonine transport via ABC system, periplasmatic
   L-alanyl-L-threonine [periplasm] + ATP [cytosol] + H2O [cytosol] → ADP [cytosol] + L-alanyl-L-threonine [cytosol] + H+ [cytosol] + phosphate [cytosol]

191. D-alanine diffusion extracellular to periplasm
   D-alanine [extracellular space] ⇌ D-alanine [periplasm]

192. D-Alanine Transport via Proton Symport, periplasmatic
   D-alanine [periplasm] + H+ [periplasm] ⇌ D-alanine [cytosol] + H+ [cytosol]

193. L-alanine diffusion extracellular to periplasm
   L-alanine [extracellular space] ⇌ L-alanine [periplasm]

194. Transport of Alanine via Pat4, periplasmatic
   L-alanine [periplasm] ⇌ L-alanine [cytosol]

195. L-alanine transport in via proton symport, periplasmatic
   L-alanine [periplasm] + H+ [periplasm] → L-alanine [cytosol] + H+ [cytosol]

196. Allantoin diffusion extracellular to periplasm
   Allantoin [extracellular space] ⇌ Allantoin [periplasm]

197. Allatoin transport in via proton symport, periplasmatic
   Allantoin [periplasm] + H+ [periplasm] ⇌ Allantoin [cytosol] + H+ [cytosol]

198. 4-Hydroxyalprazolam Glucuronide diffusion extracellular to periplasm
   4-Hydroxyalprazolam Glucuronide [extracellular space] ⇌ 4-Hydroxyalprazolam Glucuronide [periplasm]

199. Glucuronate transport in via proton symport 4-Hydroxyalprazolam Glucuronide, periplasmatic
   4-Hydroxyalprazolam Glucuronide [periplasm] + H+ [periplasm] → 4-Hydroxyalprazolam Glucuronide [cytosol] + H+ [cytosol]

200. beta-glucuronidase reaction product export 4-Hydroxyalprazolam, periplasmatic
   4-Hydroxyalprazolam [cytosol] → 4-Hydroxyalprazolam [periplasm]

201. 4-Hydroxyalprazolam diffusion extracellular to periplasm
   4-Hydroxyalprazolam [extracellular space] ⇌ 4-Hydroxyalprazolam [periplasm]

202. Alpha-Hydroxyalprazolam Glucuronide diffusion extracellular to periplasm
   Alpha-Hydroxyalprazolam Glucuronide [extracellular space] ⇌ Alpha-Hydroxyalprazolam Glucuronide [periplasm]

203. Glucuronate transport in via proton symport Alpha-Hydroxyalprazolam Glucuronide, periplasmatic
   Alpha-Hydroxyalprazolam Glucuronide [periplasm] + H+ [periplasm] → Alpha-Hydroxyalprazolam Glucuronide [cytosol] + H+ [cytosol]

204. beta-glucuronidase reaction product export Alpha-Hydroxyalprazolam, periplasmatic
   Alpha-Hydroxyalprazolam [cytosol] → Alpha-Hydroxyalprazolam [periplasm]

205. Alpha-Hydroxyalprazolam diffusion extracellular to periplasm
   Alpha-Hydroxyalprazolam [extracellular space] ⇌ Alpha-Hydroxyalprazolam [periplasm]

206. Desmethylalfentanil Glucuronide (AM14 Glucuronide) diffusion extracellular to periplasm
   Desmethylalfentanil Glucuronide (AM14 Glucuronide) [extracellular space] ⇌ Desmethylalfentanil Glucuronide (AM14 Glucuronide) [periplasm]

207. Glucuronate transport in via proton symport Desmethylalfentanil Glucuronide (AM14 Glucuronide), periplasmatic
   Desmethylalfentanil Glucuronide (AM14 Glucuronide) [periplasm] + H+ [periplasm] → Desmethylalfentanil Glucuronide (AM14 Glucuronide) [cytosol] + H+ [cytosol]

208. beta-glucuronidase reaction product export Desmethylalfentanil (AM14), periplasmatic
   Desmethylalfentanil (AM14) [cytosol] → Desmethylalfentanil (AM14) [periplasm]

209. Desmethylalfentanil (AM14) diffusion extracellular to periplasm
   Desmethylalfentanil (AM14) [extracellular space] ⇌ Desmethylalfentanil (AM14) [periplasm]

210. beta-glucuronidase reaction product export AM1c (cyclosporine), periplasmatic
   AM1c (cyclosporine) [cytosol] → AM1c (cyclosporine) [periplasm]

211. AM1c (cyclosporine) diffusion extracellular to periplasm
   AM1c (cyclosporine) [extracellular space] ⇌ AM1c (cyclosporine) [periplasm]

212. AM1c-glucuronide (cyclosporine) diffusion extracellular to periplasm
   AM1c-glucuronide (cyclosporine) [extracellular space] ⇌ AM1c-glucuronide (cyclosporine) [periplasm]

Subsystem: Transport, periplasmatic